One subsystem of Path2Models BMID000000140982, a genome-scale metabolic model of Mycoplasma mycoides subsp. mycoides SC (strain PG1): 3 reactions and 3 genes.
The model assigns no subsystems; reactions are grouped by the KEGG pathway of their KEGG reaction, so a group may be only a fragment of its pathway. Arrows are two-way because the pipeline did not curate directions.

1. 5,10-Methylenetetrahydrofolate:glycine hydroxymethyltransferase, EC 2.1.2.1
   (6R)-5,10-methylenetetrahydrofolate + H2O + glycine <-> L-serine + (6S)-5,6,7,8-tetrahydrofolate  (intracellular)
   Genes: MSC_0894

2. L-aspartate:ammonia ligase (AMP-forming), EC 6.3.1.1, 6.3.5.4
   H(+) + diphosphate(3-) + AMP + L-asparagine zwitterion <-> NH4(+) + ATP + L-aspartate(1-)  (intracellular)
   Genes: MSC_1015 or MSC_1040

3. L-Asparagine amidohydrolase, EC 3.5.1.1, 3.5.1.38, 3.5.5.4
   NH4(+) + L-aspartate(1-) <-> L-asparagine zwitterion + H2O  (intracellular)
   Genes: MSC_1015 or MSC_1040

Genes: MSC_1015, MSC_1040, MSC_0894

Subsystem: Cyanoamino acid metabolism